Galactose metabolism in Xanthomonas citri subsp. citri Aw12879
Subsystem of Path2Models BMID000000142287, a genome-scale metabolic model of Xanthomonas citri subsp. citri Aw12879. It holds 16 reactions and 18 genes.
The model assigns no subsystems; reactions are grouped by the KEGG pathway of their KEGG reaction, so a group may be only a fragment of its pathway. Arrows are two-way because the pipeline did not curate directions.

reaction | equation | compartment | EC | gene rule | PMID
MNXR34277_i: alpha-D-Glucose 1-phosphate 1,6-phosphomutase | alpha-D-glucose 6-phosphate(2-) <=> alpha-D-glucose 1-phosphate(2-) | intracellular | 5.4.2.10, 5.4.2.2, 5.4.2.5, 5.4.2.6, 5.4.2.8 | XCAW_00367 or XCAW_04279 | -
MNXR37123_i: UTP:alpha-D-glucose-1-phosphate uridylyltransferase | H(+) + diphosphate(3-) + UDP-D-glucose(2-) <=> H(+) + UTP (3-) + alpha-D-glucose 1-phosphate(2-) | intracellular | 2.7.7.9 | XCAW_01957 | -
MNXR59464_i: UTP:D-Tagatose 6-phosphate 1-phosphotransferase | 2 H(+) + D-tagatose 1,6-bisphosphate + UDP <=> UTP (3-) + D-tagatofuranose 6-phosphate(2-) | intracellular | 2.7.1.11 | XCAW_04132 | -
MNXR4173_i: ATP:D-tagatose-6-phosphate 1-phosphotransferase | H(+) + D-tagatose 1,6-bisphosphate + ADP <=> ATP + D-tagatofuranose 6-phosphate(2-) | intracellular | 2.7.1.11, 2.7.1.144, 2.7.1.145, 2.7.1.56 | XCAW_04132 | -
MNXR59463_i: CTP:D-Tagatose 6-phosphate 1-phosphotransferase | 2 H(+) + D-tagatose 1,6-bisphosphate + CDP <=> CTP(3-) + D-tagatofuranose 6-phosphate(2-) | intracellular | 2.7.1.11 | XCAW_04132 | -
MNXR59465_i: ITP:D-Tagatose 6-phosphate 1-phosphotransferase | 2 H(+) + D-tagatose 1,6-bisphosphate + IDP <=> ITP(3-) + D-tagatofuranose 6-phosphate(2-) | intracellular | 2.7.1.11 | XCAW_04132 | -
MNXR14890_i: ATP:alpha-D-glucose 6-phosphotransferase | H(+) + alpha-D-glucose 6-phosphate(2-) + ADP <=> ATP + alpha-D-glucose | intracellular | 2.7.1.1, 2.7.1.2 | XCAW_01752 or XCAW_03356 or XCAW_03406 | -
MNXR14892_i: alpha-D-Glucose 6-phosphate phosphohydrolase | H2O + alpha-D-glucose 6-phosphate(2-) <=> phosphate + alpha-D-glucose | intracellular | 3.1.3.9 | XCAW_01752 or XCAW_03356 or XCAW_03406 | -
MNXR33277_i: 2-dehydro-3-deoxy-D-galactonate-6-phosphate D-glyceraldehyde-3-phosphate-lyase (pyruvate-forming) | pyruvate + D-glyceraldehyde 3-phosphate <=> 6-phosphonato-2-dehydro-3-deoxy-D-galactate(3-) | intracellular | 4.1.2.21 | XCAW_02302 | -
MNXR33792_i: ATP:2-dehydro-3-deoxy-galactonokinase | H(+) + ADP + 6-phosphonato-2-dehydro-3-deoxy-D-galactate(3-) <=> 2-dehydro-3-deoxy-D-galactonate + ATP | intracellular | 2.7.1.58 | XCAW_02305 | -
MNXR2500_i: D-Galactonate hydro-lyase | D-galactonate <=> 2-dehydro-3-deoxy-D-galactonate + H2O | intracellular | 4.2.1.6 | XCAW_02303 | -
MNXR55928_i: sucrose glucohydrolase | sucrose + H2O <=> beta-D-fructofuranose + D-glucopyranose | intracellular | 3.2.1.10, 3.2.1.20, 3.2.1.26, 3.2.1.48 | XCAW_01013 or XCAW_02280 or XCAW_02284 | -
MNXR55998_i: UDP-glucose 4-epimerase | UDP-D-glucose(2-) <=> UDP-alpha-D-galactose | intracellular | 5.1.3.2 | XCAW_00441 or XCAW_04441 | -
MNXR35561_i: D-Galactose:NAD+ 1-oxidoreductase | H(+) + NADH(2-) + D-galactono-1,4-lactone <=> NAD(+) + D-galactopyranose | intracellular | 1.1.1.48 | XCAW_03785 | -
MNXR35563_i: D-Galactose:NADP+ 1-oxidoreductase | H(+) + D-galactono-1,4-lactone + NADPH <=> NADP(+) + D-galactopyranose | intracellular | 1.1.1.120, 1.1.1.48 | XCAW_03785 | -
MNXR59222_i: Galactan galactohydrolase | H2O + galactan <=> galactan + D-galactopyranose | intracellular | 3.2.1.23 | XCAW_03365 or XCAW_03371 | -

Genes: XCAW_00367, XCAW_04279, XCAW_01752, XCAW_03356, XCAW_03406, XCAW_01957, XCAW_04132, XCAW_02302, XCAW_01013, XCAW_02280, XCAW_02284, XCAW_00441, XCAW_04441, XCAW_02305, XCAW_02303, XCAW_03785, XCAW_03365, XCAW_03371